RA12 (SystemsBioinformatics/pub-data): Nitrotoluene degradation
Organism: Pseudomonas putida KT2440
3 reactions and 3 genes.

reaction | equation | compartment | EC | gene rule | PMID
R08014: rxn07804 | 2 NADPH + 2 H+ + Trinitrotoluene <=> H2O + 2 NADP+ + 4-Hydroxylamino-2,6-dinitrotoluene | system | 1.-.-.- | PP_2432 or PP_2486 or PP_3173 | -
R08017: rxn07807 | 2 NADH + 2 H+ + Trinitrotoluene <=> H2O + 2 NAD+ + 4-Hydroxylamino-2,6-dinitrotoluene | system | 1.-.-.- | PP_2432 or PP_2486 or PP_3173 | -
R08042: rxn07832 | 2 NADH + 2 H+ + Trinitrotoluene <=> H2O + 2 NAD+ + 2-Hydroxylamino-4,6-dinitrotoluene | system | 1.-.-.- | PP_2432 or PP_2486 or PP_3173 | -